Pathway: Degradation of flavonoids - Bacillus subtilis subsp. subtilis AG1839
KEGG pathway bsut00946
Organism: Bacillus subtilis subsp. subtilis AG1839 (Prokaryotes > Bacteria > Bacilli > Bacillus)
Derived from the reference map by orthology, which does not show that the pathway is active here.
Class: Metabolism > Biosynthesis of other secondary metabolites

Reactions
  Genistein + ATP + H2O <=> Genistein 7-O-phosphate + AMP + Orthophosphate (R13681, EC 2.7.9.7). Catalysed by phenolic phosphate synthase: yvkC (BSUB_03749).
  Genistein + ATP + H2O <=> Genistein 4'-O-phosphate + AMP + Orthophosphate (R13682, EC 2.7.9.7). Catalysed by phenolic phosphate synthase: yvkC.
